Path2Models BMID000000141171: Glycerolipid metabolism
Organism: Treponema pallidum subsp. pertenue (strain CDC2)
1 reaction and 1 gene.
The model assigns no subsystems; reactions are grouped by the KEGG pathway of their KEGG reaction, so a group may be only a fragment of its pathway. Arrows are two-way because the pipeline did not curate directions.

1. acyl-CoA:1-acyl-sn-glycerol-3-phosphate 2-O-acyltransferase, EC 2.3.1.51
   a 1,2-diacylglycerol-3-phosphate + CoA <-> 1-acyl-sn-glycerol 3-phosphate + acyl-CoA  (intracellular)
   Genes: TPECDC2_0361